One subsystem of R_gnavus (DriesClose/Validation-PaRMMoSaHN), a genome-scale metabolic model of an organism or community that the file does not name: 7 reactions and 4 genes.

1. Acetate:CoA ligase (AMP-forming), EC 6.2.1.1
   ATP + CoA + Acetate -> PPi + H+ + AMP + Acetyl-CoA  (cytosol)
   KEGG R00235; MetaNetX MNXR95413

2. ATP:acetate adenylyltransferase, EC 6.2.1.1
   ATP + Acetate -> PPi + Acetyl adenylate  (cytosol)
   KEGG R00316; MetaNetX MNXR105307

3. acetyl adenylate:CoA acetyltransferase, EC 6.2.1.1
   CoA + Acetyl adenylate -> H+ + AMP + Acetyl-CoA  (cytosol)
   KEGG R00236; MetaNetX MNXR105304

4. L-Leucine:2-oxoglutarate aminotransferase, EC 2.6.1.42
   2-Oxoglutarate + L-Leucine <-> L-Glutamate + 4MOP  (cytosol)
   Genes: BPNJPA_04765
   KEGG R01090; MetaNetX MNXR96229

5. L-Valine:2-oxoglutarate aminotransferase, EC 2.6.1.42
   2-Oxoglutarate + L-Valine <-> L-Glutamate + 3-Methyl-2-oxobutanoate  (cytosol)
   Genes: BPNJPA_04765
   KEGG R01214; MetaNetX MNXR96230

6. L-Isoleucine:2-oxoglutarate aminotransferase, EC 2.6.1.42
   2-Oxoglutarate + L-Isoleucine <-> L-Glutamate + 3MOP  (cytosol)
   Genes: BPNJPA_04765
   KEGG R02199; MetaNetX MNXR96228

7. 2-oxobutanoate:ferredoxin 2-oxidoreductase (CoA-propionylating), EC 1.2.7.1, 1.2.7.2
   CoA + 2-Oxobutyrate + 2 Oxidizedferredoxin -> H+ + CO2 + Propionyl-CoA + 2 Reducedferredoxin  (cytosol)
   Genes: BPNJPA_01530 or BPNJPA_04975 or BPNJPA_11495

Subsystem: L-isoleucine biosynthesis V